GCF_009696405.1 (pascalaldo/bigg_models_data): Cofactor and Prosthetic Group Metabolism
Organism: an organism or community that the file does not name
12 reactions and 17 genes.
The model file names no subsystems; reactions are grouped by the subsystem or pathway that their identifiers have in BiGG, VMH, KEGG or MetaCyc, so a group may be only a fragment of its pathway.

reaction | equation | compartment | EC | gene rule | PMID
CDPMEK_1: 4-(cytidine 5'-diphospho)-2-C-methyl-D-erythritol kinase | 4-(cytidine 5'-diphospho)-2-C-methyl-D-erythritol + ATP → 2-phospho-4-(cytidine 5'-diphospho)-2-C-methyl-D-erythritol + ADP + H+ | cytosol | - | CLOINNGCF_009696405_04380 | -
GTPDPK_1: ATP:GTP 3'-diphosphotransferase | ATP + GTP → AMP + Guanosine 3'-diphosphate 5'-triphosphate + H+ | cytosol | 2.7.6.5 | CLOINNGCF_009696405_08645 | -
NADK_1: NAD kinase | ATP + NAD+ → ADP + NADP+ + H+ | cytosol | - | CLOINNGCF_009696405_04880 | -
PNP_1: Purine-nucleoside phosphorylase | Phosphate + N Ribosylnicotinamide ⇌ Nicotinamide + Alpha-D-Ribose 1-phosphate + H+ | cytosol | - | CLOINNGCF_009696405_03920 | -
PPNCL2_1: Phosphopantothenate-cysteine ligase | D-4'-Phosphopantothenate + CTP + L-Cysteine → N-((R)-4-Phosphopantothenoyl)-L-cysteine + CMP + Diphosphate + H+ | cytosol | - | CLOINNGCF_009696405_17510 | -
SMIA1: Staphyloferrin A Mediated Iron Acquisition | Fe2+ + Staphyloferrin A ⇌ Iron bound extracellular staphyloferrin A | extracellular space | - | CLOINNGCF_009696405_09640 | -
SMIB1: Staphyloferrin B Mediated Iron Acquisition | Fe2+ + Staphyloferrin B ⇌ Iron bound extracellular staphyloferrin B | extracellular space | - | CLOINNGCF_009696405_09640 | -
THIORDXi: Hydrogen peroxide reductase (thioredoxin) | Hydrogen peroxide + Reduced thioredoxin → 2 H2O + Oxidized thioredoxin | cytosol | 1.11.1.15, 1.11.1.16 | CLOINNGCF_009696405_05085 or CLOINNGCF_009696405_07635 or CLOINNGCF_009696405_12870 or CLOINNGCF_009696405_20750 or (CLOINNGCF_009696405_03165 and CLOINNGCF_009696405_12870) or (CLOINNGCF_009696405_05085 and CLOINNGCF_009696405_12870) or (CLOINNGCF_009696405_07635 and CLOINNGCF_009696405_09710) or (CLOINNGCF_009696405_12870 and CLOINNGCF_009696405_20115) or (CLOINNGCF_009696405_12870 and CLOINNGCF_009696405_21370) | -
THZPSN_1: Thiazole phosphate synthesis | ATP + L-Cysteine + 1-deoxy-D-xylulose 5-phosphate + L-Tyrosine → 4-Hydroxy-benzyl alcohol + 4-Methyl-5-(2-phosphoethyl)-thiazole + L-Alanine + AMP + CO2 + H2O + Diphosphate + H+ | cytosol | - | CLOINNGCF_009696405_09980 | -
TMDPK_1: Thiamine diphosphokinase | ATP + Thiamin → AMP + Thiamine diphosphate + H+ | cytosol | - | CLOINNGCF_009696405_16390 | -
GCVHADPr: GcvH-L complex ADP ribosylation | N-Lipoyl gcvh-L protein + NAD+ → N-Lipoyl ADP-ribose gcvh-L protein + Nicotinamide | cytosol | - | - | -
GCVHRADPr: GcvH-L complex reverse ADP ribosylation | N-Lipoyl ADP-ribose gcvh-L protein + H2O → ADPribose + N-Lipoyl gcvh-L protein + H+ | cytosol | - | CLOINNGCF_009696405_04325 | -

Genes: CLOINNGCF_009696405_04380, CLOINNGCF_009696405_04325, CLOINNGCF_009696405_08645, CLOINNGCF_009696405_04880, CLOINNGCF_009696405_03920, CLOINNGCF_009696405_17510, CLOINNGCF_009696405_09640, CLOINNGCF_009696405_05085, CLOINNGCF_009696405_07635, CLOINNGCF_009696405_12870, CLOINNGCF_009696405_20750, CLOINNGCF_009696405_03165, CLOINNGCF_009696405_09710, CLOINNGCF_009696405_20115, CLOINNGCF_009696405_21370, CLOINNGCF_009696405_09980, CLOINNGCF_009696405_16390